Arginine biosynthesis - Staphylococcus aureus subsp. aureus MRSA252 (MRSA)
KEGG pathway sar00220
Organism: Staphylococcus aureus subsp. aureus MRSA252 (MRSA) (Prokaryotes > Bacteria > Bacilli > Staphylococcus)
Derived from the reference map by orthology, which does not show that the pathway is active here.
Class: Metabolism > Amino acid metabolism

Arginine biosynthesis, ornithine => arginine (module M00844, complete in this genome)
1) Carbamoyl phosphate + L-Ornithine => L-Citrulline. Carbamoyl phosphate + L-Ornithine <=> Orthophosphate + L-Citrulline (R01398, EC 2.1.3.3). Catalysed by ornithine carbamoyltransferase: otc (SAR1142), arcB (SAR2713).
2) L-Citrulline + L-Aspartate => N-(L-Arginino)succinate. ATP + L-Citrulline + L-Aspartate <=> AMP + Diphosphate + N-(L-Arginino)succinate (R01954, EC 6.3.4.5). Catalysed by argininosuccinate synthase: argG (SAR0923).
3) N-(L-Arginino)succinate => L-Arginine + Fumarate. N-(L-Arginino)succinate <=> Fumarate + L-Arginine (R01086, EC 4.3.2.1). Catalysed by argininosuccinate lyase: argH (SAR0922).

Ornithine-ammonia cycle (module M00978, partly present)
1) Ammonia => L-Glutamine. ATP + L-Glutamate + Ammonia <=> ADP + Orthophosphate + L-Glutamine (R00253, EC 6.3.1.2). Catalysed by glutamine synthetase: glnA (SAR1284).
2) L-Glutamine => Carbamoyl phosphate. 2 ATP + L-Glutamine + HCO3- + H2O <=> 2 ADP + Orthophosphate + L-Glutamate + Carbamoyl phosphate (R00575, EC 6.3.5.5). Catalysed by carbamoyl-phosphate synthase large subunit: pyrAB (SAR1179); carbamoyl-phosphate synthase small subunit: pyrAA (SAR1178).
3) Carbamoyl phosphate => L-Citrulline. Reaction R01398 (otc, arcB), as in step 1 of module M00844.
4) L-Citrulline => N-(L-Arginino)succinate. Reaction R01954 (argG), as in step 2 of module M00844.
5) N-(L-Arginino)succinate => L-Arginine. Reaction R01086 (argH), as in step 3 of module M00844.
6) L-Arginine => CO2 + Ammonia. Reaction R13308. No gene is listed for this step.

Ornithine biosynthesis, glutamate => ornithine (module M00028, partly present)
1) L-Glutamate => N-Acetyl-L-glutamate. Acetyl-CoA + L-Glutamate <=> CoA + N-Acetyl-L-glutamate (R00259, EC 2.3.1.1). Catalysed by glutamate N-acetyltransferase / amino-acid N-acetyltransferase: argJ (SAR0184).
2) N-Acetyl-L-glutamate => N-Acetyl-L-glutamate 5-phosphate. ATP + N-Acetyl-L-glutamate <=> ADP + N-Acetyl-L-glutamate 5-phosphate (R02649, EC 2.7.2.8). Catalysed by acetylglutamate kinase: SAR0183.
3) N-Acetyl-L-glutamate 5-phosphate => N-Acetyl-L-glutamate 5-semialdehyde. N-Acetyl-L-glutamate 5-semialdehyde + Orthophosphate + NADP+ <=> N-Acetyl-L-glutamate 5-phosphate + NADPH + H+ (R03443, EC 1.2.1.38). Catalysed by N-acetyl-gamma-glutamyl-phosphate reductase: argC (SAR0185).
4) N-Acetyl-L-glutamate 5-semialdehyde => N-Acetylornithine. Reaction R02283. No gene is listed for this step.
5) N-Acetylornithine <=> L-Ornithine. N-Acetylornithine + L-Glutamate <=> L-Ornithine + N-Acetyl-L-glutamate (R02282, EC 2.3.1.35). Catalysed by glutamate N-acetyltransferase / amino-acid N-acetyltransferase: argJ.

Further reactions
* L-Arginine => L-Ornithine + Urea. L-Arginine + H2O <=> L-Ornithine + Urea (R00551, EC 3.5.3.1). Catalysed by arginase: rocF (SAR2255).
* L-Glutamate <=> Ammonia. L-Glutamate + NAD+ + H2O <=> 2-Oxoglutarate + Ammonia + NADH + H+ (R00243, EC 1.4.1.2). Catalysed by glutamate dehydrogenase: SAR0920.
* Ammonia <=> Carbamoyl phosphate. ATP + Ammonia + HCO3- <=> ADP + Carbamoyl phosphate + H2O (R00150, EC 2.7.2.2). Catalysed by carbamate kinase: SAR1143, arcC (SAR2711).
* L-Arginine <=> L-Citrulline. L-Arginine + H2O <=> L-Citrulline + Ammonia (R00552, EC 3.5.3.6). Catalysed by arginine deiminase: arcA (SAR2714).
* L-Arginine <=> L-Citrulline. 2 L-Arginine + 3 Reduced flavodoxin + 4 Oxygen <=> 2 L-Citrulline + 2 Nitric oxide + 3 Oxidized flavodoxin + 4 H2O (R11711, EC 1.14.14.47). Catalysed by nitric-oxide synthase, bacterial: SAR2007.
* L-Glutamine => Ammonia. L-Glutamine + H2O <=> L-Glutamate + Ammonia (R00256, EC 3.5.1.2, 6.3.5.5). Catalysed by carbamoyl-phosphate synthase large subunit: pyrAB; carbamoyl-phosphate synthase small subunit: pyrAA; phosphoribosylformylglycinamidine synthase subunit PurQ / glutaminase: purQ (SAR1042).
* Urea => Ammonia + HCO3-. Urea + 2 H2O <=> HCO3- + 2 Ammonia (R13420, EC 3.5.1.5). Catalysed by urease subunit alpha: ureC (SAR2374); urease subunit beta: ureB (SAR2373); urease subunit gamma: ureA (SAR2372).

Compounds on the reference map, across all species
CO2; Ammonia; L-Glutamate; 2-Oxoglutarate; L-Aspartate; L-Arginine; L-Glutamine; L-Ornithine; Urea; Fumarate; Carbamoyl phosphate; HCO3-; L-Citrulline; N-Acetylornithine; N-Acetyl-L-glutamate; Urea-1-carboxylate; N-Acetyl-L-glutamate 5-semialdehyde; N-(L-Arginino)succinate; N-Acetyl-L-glutamate 5-phosphate; N-Acetyl-L-citrulline; LysW-L-glutamate; LysW-L-glutamyl 5-phosphate; LysW-L-glutamate 5-semialdehyde; LysW-L-ornithine

Modules complete in this genome
* Arginine biosynthesis, ornithine => arginine (M00844)

Related pathways
* Citrate cycle (TCA cycle); Pyrimidine metabolism; Alanine, aspartate and glutamate metabolism; Arginine and proline metabolism; D-Amino acid metabolism; Nitrogen metabolism
